# Biosynthesis of various antibiotics - Bacillus sp. YP1
KEGG pathway bacy00998
Organism: Bacillus sp. YP1 (Prokaryotes > Bacteria > Bacilli > Bacillus)
Projected from a reference pathway through KEGG orthologs, so not all of it need apply to this organism.
Class: Metabolism > Biosynthesis of other secondary metabolites

## Bacilysin biosynthesis, prephenate => bacilysin (module M00787, complete in this genome)
(1) Prephenate => 3-[(4R)-4-Hydroxycyclohexa-1,5-dien-1-yl]-2-oxopropanoate. Prephenate <=> 3-[(4R)-4-Hydroxycyclohexa-1,5-dien-1-yl]-2-oxopropanoate + CO2 (R10934, EC 4.1.1.100). Catalysed by prephenate decarboxylase: QF06_17310.
(2) 3-[(4R)-4-Hydroxycyclohexa-1,5-dien-1-yl]-2-oxopropanoate <=> 3-[(1E,4R)-4-Hydroxycyclohex-2-en-1-ylidene]-2-oxopropanoate (R11065, EC 5.3.3.19). Catalysed by 3-[(4R)-4-hydroxycyclohexa-1,5-dien-1-yl]-2-oxopropanoate isomerase: QF06_17305.
(3) 3-[(1E,4R)-4-Hydroxycyclohex-2-en-1-ylidene]-2-oxopropanoate => (3E)-3-[(1R,5R,6S)-5-Hydroxy-7-oxabicyclo[4.1.0]heptan-2-ylidene]-2-oxopropanoate. Reaction R11066. No gene is listed for this step.
(4) (3E)-3-[(1R,5R,6S)-5-Hydroxy-7-oxabicyclo[4.1.0]heptan-2-ylidene]-2-oxopropanoate => 3-[(1R,2S,5R,6S)-5-Hydroxy-7-oxabicyclo[4.1.0]heptan-2-yl]-2-oxopropanoate. (3E)-3-[(1R,5R,6S)-5-Hydroxy-7-oxabicyclo[4.1.0]heptan-2-ylidene]-2-oxopropanoate + NADH + H+ <=> 3-[(1R,2S,5R,6S)-5-Hydroxy-7-oxabicyclo[4.1.0]heptan-2-yl]-2-oxopropanoate + NAD+ (R11067). Catalysed by bacilysin biosynthesis oxidoreductase BacG: QF06_17280.
(5) 3-[(1R,2S,5R,6S)-5-Hydroxy-7-oxabicyclo[4.1.0]heptan-2-yl]-2-oxopropanoate => L-Dihydroanticapsin. 3-[(1R,2S,5R,6S)-5-Hydroxy-7-oxabicyclo[4.1.0]heptan-2-yl]-2-oxopropanoate + L-Phenylalanine <=> L-Dihydroanticapsin + Phenylpyruvate (R11068). Catalysed by bacilysin biosynthesis transaminase BacF: QF06_17285.
(6) L-Dihydroanticapsin => L-Anticapsin. L-Dihydroanticapsin + NAD+ <=> L-Anticapsin + NADH + H+ (R10917, EC 1.1.1.385). Catalysed by dihydroanticapsin dehydrogenase: QF06_17300.
(7) L-Anticapsin => Bacilysin. L-Anticapsin + L-Alanine + ATP <=> Bacilysin + Orthophosphate + ADP (R11064, EC 6.3.2.49). Catalysed by L-alanine-L-anticapsin ligase: QF06_17295.

## Kanosamine biosynthesis, glucose-6P => kanosamine (module M00877, complete in this genome)
(1) D-Glucose 6-phosphate => 3-Dehydro-D-glucose 6-phosphate. D-Glucose 6-phosphate + NAD+ <=> 3-Dehydro-D-glucose 6-phosphate + NADH + H+ (R10519, EC 1.1.1.361). Catalysed by glucose-6-phosphate 3-dehydrogenase: QF06_04200.
(2) 3-Dehydro-D-glucose 6-phosphate => Kanosamine 6-phosphate. Kanosamine 6-phosphate + 2-Oxoglutarate <=> 3-Dehydro-D-glucose 6-phosphate + L-Glutamate (R10698, EC 2.6.1.104). Catalysed by 3-dehydro-glucose-6-phosphate---glutamate transaminase: QF06_04210.
(3) Kanosamine 6-phosphate => Kanosamine. Kanosamine 6-phosphate + H2O <=> Kanosamine + Orthophosphate (R10547, EC 3.1.3.92). Catalysed by kanosamine-6-phosphate phosphatase: QF06_04205.

## Further reactions
  Anthraniloyl-CoA => 2-Methylquinolin-4-ol. Anthraniloyl-CoA + 2 Malonyl-CoA <=> 2-Methylquinolin-4-ol + 3 CO2 + 3 CoA (R12049, EC 2.3.1.-). Catalysed by acyl carrier protein: QF06_06985.

## Modules complete in this genome
  Kanosamine biosynthesis, glucose-6P => kanosamine (M00877)
  Bacilysin biosynthesis, prephenate => bacilysin (M00787)
